Selenocompound metabolism in Gardnerella vaginalis JCP7672
Subsystem of 1261060.4 (emmamglass/bacterialvaginosis_interactions), a genome-scale metabolic model of Gardnerella vaginalis JCP7672. It holds 4 reactions and 10 genes.
The model file names no subsystems; reactions are grouped by the subsystem or pathway that their identifiers have in BiGG, VMH, KEGG or MetaCyc, so a group may be only a fragment of its pathway.
Gene identifiers with a prefix, such as gvh:HMPREF9231_0819, appear to be sequence matches in KEGG and can belong to other species.

1. 5-methyltetrahydropteroyltri-L-glutamate:L-selenohomocysteine Se-methyltransferase (rxn16206_c), EC 2.1.1.13, 2.1.1.14
   Selenohomocysteine + 5-Methyltetrahydropteroyltri-L-glutamate <=> Selenomethionine + Tetrahydropteroyltri-L-glutamate  (cytosol)
   Genes: gvh:HMPREF9231_0819 or daa:AKL17_2636

2. ATP:selenate adenylyltransferase (rxn23129_c), EC 2.7.7.4
   Selenate + ATP <=> PPi + Adenylylselenate  (cytosol)
   Genes: azt:TSH58p_03810 or gak:X907_0578 or rpe:RPE_1761 or abq:ABAZ39_06030

3. Hydrogen selenide:NADP+ oxidoreductase (rxn32752_c), EC 1.8.1.-, 1.8.1.9
   Selenite + 3 NADPH + 4 H+ <=> 3 H2O + 3 NADP + Selenide  (cytosol)
   Genes: tvo:TVG1183005 or gvg:HMPREF0421_20118 or tsm:ASU32_13775 or cmr:Cycma_1744

4. methaneselenol:NADP+ oxidoreductase (rxn16213_c), EC 1.8.1.9
   Methylselenic acid + 2 NADPH + 3 H+ <=> Methaneselenol + 2 H2O + 2 NADP  (cytosol)
   Genes: tvo:TVG1183005 or gvg:HMPREF0421_20118 or tsm:ASU32_13775 or cmr:Cycma_1744